One subsystem of bin_133 (David-Lee86/min-com-choc), a genome-scale metabolic model of an organism or community that the file does not name: 5 reactions and 8 genes.

- 5-phospho-α-D-ribose 1-diphosphate + L-glutamine + H2O → 5-phospho-β-D-ribosylamine + diphosphate + L-glutamate in the cytosol. 5-Phosphoribosylamine:pyrophosphate phosphoribosyltransferase, encoded by bin_133_contig11_60995_62479_+.
- 5-phospho-β-D-ribosylamine + ATP + glycine → H+ + ADP + phosphate + N1-(5-phospho-β-D-ribosyl)glycinamide in the cytosol. 5-Phospho-D-ribosylamine:glycine ligase (ADP-forming), encoded by bin_133_contig11_65604_66662_+.
- an N10-formyltetrahydrofolate + N1-(5-phospho-β-D-ribosyl)glycinamide → a tetrahydrofolate + N2-formyl-N1-(5-phospho-β-D-ribosyl)glycinamide + H+ in the cytosol. 10-Formyltetrahydrofolate:5'-phosphoribosylglycinamide, encoded by bin_133_contig11_63476_64048_+.
- ATP + N2-formyl-N1-(5-phospho-β-D-ribosyl)glycinamide + L-glutamine + H2O → H+ + L-glutamate + ADP + phosphate + 2-(formamido)-N1-(5-phospho-β-D-ribosyl)acetamidine in the cytosol. 5'-Phosphoribosylformylglycinamide:L-glutamine amido-ligase, encoded by (bin_133_contig11_58780_59817_+) or (bin_133_contig11_59826_60995_+) or (bin_133_contig11_58100_58783_+) or (bin_133_contig11_57835_58089_+).
- ATP + 2-(formamido)-N1-(5-phospho-β-D-ribosyl)acetamidine → H+ + ADP + phosphate + 5-amino-1-(5-phospho-β-D-ribosyl)imidazole in the cytosol. 2-(Formamido)-N1-(5-phosphoribosyl)acetamidine cyclo-ligase, encoded by bin_133_contig11_62449_63486_+.

Subsystem: 5-aminoimidazole ribonucleotide biosynthesis I